Pathway: Carbon fixation pathways in prokaryotes - Lactobacillus helveticus H10
KEGG pathway lhl00720
Organism: Lactobacillus helveticus H10 (Prokaryotes > Bacteria > Bacilli > Lactobacillus)
Derived from the reference map by orthology, which does not show that the pathway is active here.
Class: Metabolism > Energy metabolism

[Phosphate acetyltransferase-acetate kinase pathway, acetyl-CoA => acetate (module M00579, complete in this genome)]
1. Acetyl-CoA <=> Acetyl phosphate. Acetyl-CoA + Orthophosphate <=> CoA + Acetyl phosphate (R00230, EC 2.3.1.8). Catalysed by phosphate acetyltransferase: eutD (LBHH_1411).
2. Acetyl phosphate <=> Acetate. ATP + Acetate <=> ADP + Acetyl phosphate (R00315, EC 2.7.2.1). Catalysed by acetate kinase: ackA2 (LBHH_0998), LBHH_1378, LBHH_1630, LBHH_1940.

[Further reactions]
Acetyl-CoA => Malonyl-CoA. ATP + Acetyl-CoA + HCO3- <=> ADP + Orthophosphate + Malonyl-CoA (R00742, EC 6.4.1.2). Catalysed by acetyl-CoA carboxylase, biotin carboxylase subunit: LBHH_1900; acetyl-CoA carboxylase carboxyl transferase subunit alpha: LBHH_1898; acetyl-CoA carboxylase carboxyl transferase subunit beta: LBHH_1899; acetyl-CoA carboxylase biotin carboxyl carrier protein: LBHH_1902.
Fumarate <=> (S)-Malate. (S)-Malate <=> Fumarate + H2O (R01082, EC 4.2.1.2). Catalysed by fumarate hydratase, class II: fumC (LBHH_1208).
Acetoacetyl-CoA => Acetyl-CoA. 2 Acetyl-CoA <=> CoA + Acetoacetyl-CoA (R00238, EC 2.3.1.9). Catalysed by acetyl-CoA C-acetyltransferase: LBHH_1491.
Phosphoenolpyruvate => Oxaloacetate. Orthophosphate + Oxaloacetate <=> H2O + Phosphoenolpyruvate + CO2 (R00345, EC 4.1.1.31). Catalysed by phosphoenolpyruvate carboxylase: LBHH_0973.
Formate + Tetrahydrofolate => 10-Formyltetrahydrofolate. Tetrahydrofolate + Formate + ATP <=> ADP + Orthophosphate + 10-Formyltetrahydrofolate (R00943, EC 6.3.4.3). Catalysed by formate--tetrahydrofolate ligase: LBHH_0533, LBHH_0899.
10-Formyltetrahydrofolate => 5,10-Methenyltetrahydrofolate. 5,10-Methenyltetrahydrofolate + H2O <=> 10-Formyltetrahydrofolate + H+ (R01655, EC 3.5.4.9). Catalysed by methylenetetrahydrofolate dehydrogenase (NADP+) / methenyltetrahydrofolate cyclohydrolase: LBHH_0750.
5,10-Methenyltetrahydrofolate => 5,10-Methylenetetrahydrofolate. 5,10-Methylenetetrahydrofolate + NADP+ <=> 5,10-Methenyltetrahydrofolate + NADPH (R01220, EC 1.5.1.5). Catalysed by methylenetetrahydrofolate dehydrogenase (NADP+) / methenyltetrahydrofolate cyclohydrolase: LBHH_0750.
5,10-Methylenetetrahydrofolate => 5-Methyltetrahydrofolate. 5-Methyltetrahydrofolate + NAD+ <=> 5,10-Methylenetetrahydrofolate + NADH + H+ (R07168, EC 1.5.1.54). Catalysed by methylenetetrahydrofolate reductase (NADH): LBHH_1889.

[Modules complete in this genome]
Phosphate acetyltransferase-acetate kinase pathway, acetyl-CoA => acetate (M00579)
